One subsystem of AGORA2 Acinetobacter pittii ANC 4052, a genome-scale metabolic model of Acinetobacter pittii ANC 4052, version 2.01: 7 reactions and 11 genes.

1. (5-Glutamyl)-peptide:amino-acid 5-glutamyltransferase, EC 2.3.2.2
   L-3-Cyanoalanine + L-glutamate + H+ <=> gamma-Glutamyl-beta-cyanoalanine + H2O  (cytosol)
   Genes: g.31207.CDS.1436
   MetaNetX MNXR74185

2. (5-Glutamyl)-peptide:amino-acid 5-glutamyltransferase, EC 2.3.2.2
   L-3-Cyanoalanine + L-glutamate + 2 H+ => gamma-Glutamyl-3-aminopropiononitrile + CO2 + H2O  (cytosol)
   Genes: g.31207.CDS.1436
   MetaNetX MNXR79647

3. Alanyl Aminopeptidase (Cys-Gly), EC 3.4.11.1, 3.4.11.2, 3.4.11.23, 3.4.13.-, 3.4.13.18
   L-cysteinylglycine + H2O => L-cysteine + Glycine  (cytosol)
   Genes: (g.31207.CDS.2545 or g.31207.CDS.3172) or g.31207.CDS.1203 or (g.31207.CDS.3423 or g.31207.CDS.3549) or g.31207.CDS.3399
   Rhea 28786; KEGG R00899; MetaNetX MNXR95828

4. Gamma-Glutamylcysteine Synthetase, EC 6.3.2.2
   ATP + L-cysteine + L-glutamate => ADP + gamma-L-Glutamyl-L-cysteine + H+ + phosphate  (cytosol)
   Genes: g.31207.CDS.529
   Rhea 13288; KEGG R00894; MetaNetX MNXR100074

5. Glutathione Synthetase, EC 6.3.2.3
   ATP + gamma-L-Glutamyl-L-cysteine + Glycine => ADP + Reduced glutathione + H+ + phosphate  (cytosol)
   Genes: g.31207.CDS.752
   Rhea 13560; KEGG R00497; MetaNetX MNXR100450

6. Glutathione Peroxidase, EC 1.11.1.9
   2 Reduced glutathione + Hydrogen peroxide => Oxidized glutathione + 2 H2O  (cytosol)
   Genes: (g.31207.CDS.1034 or g.31207.CDS.2782) or (g.31207.CDS.2782 or g.31207.CDS.1034)
   MetaNetX MNXR2828

7. Gamma-glutamyltransferase, EC 2.3.2.2
   L-cysteinylglycine + L-glutamate => Reduced glutathione + H2O  (cytosol)
   Genes: g.31207.CDS.1436
   MetaNetX MNXR31648

Genes: g.31207.CDS.1436, g.31207.CDS.2545, g.31207.CDS.3172, g.31207.CDS.1203, g.31207.CDS.3423, g.31207.CDS.3549, g.31207.CDS.3399, g.31207.CDS.529, g.31207.CDS.1034, g.31207.CDS.2782, g.31207.CDS.752

Subsystem: Glutathione metabolism